Lactobacillus crispatus EM-LC1 (Tjmoutinho/Lactobacillus): Primary bile acid biosynthesis
Organism: Lactobacillus crispatus
6 reactions and 2 genes.
The model file names no subsystems; reactions are grouped by the subsystem or pathway that their identifiers have in BiGG, VMH, KEGG or MetaCyc, so a group may be only a fragment of its pathway.

1. chenodeoxycholoyltaurine amidohydrolase (rxn02796_c), EC 3.5.1.24, 3.5.1.74
   H2O + Taurochenodeoxycholate ⇌ Taurine + Chenodiol  (cytosol)
   Genes: 1328863_._3_._peg_._903

2. Taurocholate amidohydrolase (rxn02015_c), EC 3.5.1.24
   H2O + Taurocholate ⇌ Taurine + Cholate  (cytosol)
   Genes: 1328863_._3_._peg_._903

3. Glycocholate amidohydrolase (rxn04068_c), EC 3.5.1.24
   H2O + Glycocholate ⇌ Glycine + Cholate  (cytosol)
   Genes: 1328863_._3_._peg_._903

4. Glycochenodeoxycholate amidohydrolase (rxn02795_c), EC 3.5.1.24
   H2O + Glycochenodeoxycholate ⇌ Glycine + Chenodiol  (cytosol)
   Genes: 1328863_._3_._peg_._903

5. 3alpha,7alpha,12alpha-trihydroxy-5beta-cholanoyl-CoA:propanoyl-CoA C-acyltransferase (rxn02639_c), EC 2.3.1.176
   Propionyl-CoA + Choloyl-CoA ⇌ CoA + 3alpha,7alpha,12alpha-Trihydroxy-5beta-24-oxocholestanoyl-CoA  (cytosol)
   Genes: 1328863_._3_._peg_._1681

6. Propanoyl-CoA:acetyl-CoA C-acyltransferase (rxn14138_c), EC 2.3.1.176
   Propionyl-CoA + Chenodeoxycholoyl-CoA ⇌ CoA + 3alpha,7alpha-Dihydroxy-5beta-24-oxocholestanoyl-CoA  (cytosol)
   Genes: 1328863_._3_._peg_._1681